A KEGG organism pathway
Organism: Sphingomonas sp. LM7 (Prokaryotes > Bacteria > Alphaproteobacteria > Sphingomonas)
Derived from the reference map by orthology, which does not show that the pathway is active here.

[Reactions]
  L-Tryptophan => L-Formylkynurenine. L-Tryptophan + Oxygen <=> L-Formylkynurenine (R00678, EC 1.13.11.11). Catalysed by tryptophan 2,3-dioxygenase: BXU08_12055.
  3-Hydroxyanthranilate => Cinnavalininate. 2 3-Hydroxyanthranilate + 4 Oxygen <=> Cinnavalininate + 2 Superoxide + 2 Hydrogen peroxide + 2 H+ (R02670, EC 1.11.1.21, 1.11.1.6). Catalysed by catalase: BXU08_04360, BXU08_06535; catalase-peroxidase: BXU08_08125.
  Indole-3-acetaldehyde => Indole-3-acetate. Indole-3-acetaldehyde + NAD+ + H2O <=> Indole-3-acetate + NADH + H+ (R02678, EC 1.2.1.3). Catalysed by aldehyde dehydrogenase (NAD+): BXU08_09395.
  (Indol-3-yl)acetamide => Indole-3-acetate. (Indol-3-yl)acetamide + H2O <=> Indole-3-acetate + Ammonia (R03096, EC 3.5.1.4). Catalysed by amidase: BXU08_15960.
  3-Hydroxykynurenamine => 4,8-Dihydroxyquinoline. 3-Hydroxykynurenamine + Oxygen <=> 4,8-Dihydroxyquinoline + Ammonia + Hydrogen peroxide (R04907, EC 1.4.3.4). Catalysed by monoamine oxidase: BXU08_02610, BXU08_13930.
  2-Oxoadipate => Glutaryl-CoA. 2-Oxoadipate + CoA + NAD+ <=> Glutaryl-CoA + CO2 + NADH + H+ (R01933, EC 1.2.1.-). Catalysed by dihydrolipoyl dehydrogenase: BXU08_09220, BXU08_17355; 2-oxoglutarate dehydrogenase E2 component (dihydrolipoamide succinyltransferase): BXU08_17360.
  Glutaryl-CoA => Crotonoyl-CoA. Glutaryl-CoA + Electron-transferring flavoprotein <=> Crotonoyl-CoA + Reduced electron-transferring flavoprotein + CO2 (R02488, EC 1.3.8.6). Catalysed by glutaryl-CoA dehydrogenase: BXU08_14485.
  Crotonoyl-CoA => (S)-3-Hydroxybutanoyl-CoA. (S)-3-Hydroxybutanoyl-CoA <=> Crotonoyl-CoA + H2O (R03026, EC 4.2.1.17). Catalysed by enoyl-CoA hydratase: BXU08_18500.
  Acetoacetyl-CoA => Acetyl-CoA. 2 Acetyl-CoA <=> CoA + Acetoacetyl-CoA (R00238, EC 2.3.1.9). Catalysed by acetyl-CoA C-acetyltransferase: BXU08_02560, BXU08_17710.
  5-Hydroxykynurenamine => 4,6-Dihydroxyquinoline. 5-Hydroxykynurenamine + H2O + Oxygen <=> 4,6-Dihydroxyquinoline + Ammonia + Hydrogen peroxide + H2O (R04908, EC 1.4.3.4). Catalysed by monoamine oxidase: BXU08_02610, BXU08_13930.
  Serotonin => 5-Hydroxyindoleacetaldehyde. Serotonin + H2O + Oxygen <=> 5-Hydroxyindoleacetaldehyde + Ammonia + Hydrogen peroxide (R02908, EC 1.4.3.4). Catalysed by monoamine oxidase: BXU08_02610, BXU08_13930.
  5-Hydroxyindoleacetaldehyde => 5-Hydroxyindoleacetate. 5-Hydroxyindoleacetaldehyde + NAD+ + H2O <=> 5-Hydroxyindoleacetate + H+ + NADH (R04903, EC 1.2.1.3). Catalysed by aldehyde dehydrogenase (NAD+): BXU08_09395.
  Tryptamine => Indole-3-acetaldehyde. Tryptamine + H2O + Oxygen <=> Indole-3-acetaldehyde + Ammonia + Hydrogen peroxide (R02173, EC 1.4.3.4). Catalysed by monoamine oxidase: BXU08_02610, BXU08_13930.

[Compounds on the reference map, across all species]
Acetyl-CoA; L-Tryptophan; Anthranilate; 2-Oxoadipate; L-Kynurenine; Indolepyruvate; Acetoacetyl-CoA; Tryptamine; Indole; Glutaryl-CoA; 3-Hydroxyanthranilate; Indole-3-acetaldehyde; 5-Hydroxy-L-tryptophan; Serotonin; Crotonoyl-CoA; Indole-3-acetate; Indole-3-ethanol; N-Acetylserotonin; 7,8-Dihydroxykynurenate; (S)-3-Hydroxybutanoyl-CoA; 7,8-Dihydro-7,8-dihydroxykynurenate; 4-(2-Aminophenyl)-2,4-dioxobutanoate; Melatonin; 4-Hydroxy-2-quinolinecarboxylic acid; 2-Aminophenol; 2-Aminophenoxazin-3-one; N-Acetylisatin; 2-Aminomuconate; N-Acetylindoxyl; Xanthurenic acid; (Indol-3-yl)acetamide; L-Formylkynurenine; 2,3-Dihydroxyindole; Indole-3-acetaldehyde oxime; 3-Indoleacetonitrile; 3-Hydroxy-L-kynurenine; (Indol-3-yl)glycolaldehyde; gamma-Oxalocrotonate; 2-Formylaminobenzaldehyde; Quinolinate; 2-Aminomuconate semialdehyde; 2-Amino-3-carboxymuconate semialdehyde; 5-Hydroxyindoleacetaldehyde; 5-Hydroxyindoleacetate; 3-Hydroxykynurenamine; 4,8-Dihydroxyquinoline; 5-Hydroxykynurenamine; 4,6-Dihydroxyquinoline; Cinnavalininate; 5-(3'-Carboxy-3'-oxopropenyl)-4,6-dihydroxypicolinate; Formyl-N-acetyl-5-methoxykynurenamine; 6-Hydroxymelatonin; 3-Methylindolepyruvate; 4-(2-Amino-3-hydroxyphenyl)-2,4-dioxobutanoate; 5-Hydroxyindolepyruvate; Formyl-5-hydroxykynurenamine; 5-Hydroxy-N-formylkynurenine; 5-Hydroxykynurenine; 4-(2-Amino-5-hydroxyphenyl)-2,4-dioxobutanoate; Formylanthranilate; 5-(2'-Formylethyl)-4,6-dihydroxypicolinate; 5-(2'-Carboxyethyl)-4,6-dihydroxypicolinate; 5-(3'-Carboxy-3'-oxopropyl)-4,6-dihydroxypicolinate; Indoxyl; 5-Methoxytryptamine; 5-Methoxyindoleacetate; 6-Hydroxykynurenate; 8-Methoxykynurenate; 3-Methoxyanthranilate; 5-Hydroxyindoleacetylglycine; 3-Methyldioxyindole; 2-Formaminobenzoylacetate; Glucobrassicin; N-Methylserotonin; N-Methyltryptamine; Skatole; Picolinic acid; Indolylmethylthiohydroximate; Indolylmethyl-desulfoglucosinolate; S-(Indolylmethylthiohydroximoyl)-L-cysteine; N-Hydroxyl-tryptamine; (R)-(Indol-3-yl)lactate; 2-Oxoindole-3-acetate; Didemethylasterriquinone D

This pathway is Tryptophan metabolism - Sphingomonas sp. LM7.
KEGG pathway splm00380
Class: Metabolism > Amino acid metabolism

[Related pathways]
  Glycolysis / Gluconeogenesis; Benzoate degradation; Phenylalanine, tyrosine and tryptophan biosynthesis; Aminobenzoate degradation; Nicotinate and nicotinamide metabolism
